5'-deoxyadenosine degradation II in an organism or community that the file does not name
Subsystem of L_lactis_NZ9000 (DriesClose/Validation-PaRMMoSaHN), a genome-scale metabolic model of an organism or community that the file does not name. It holds 4 reactions and 1 gene.

- H2O + S-Adenosyl-homocysteine ⇌ Adenine + S-Ribosylhomocysteine in the cytosol. S-Adenosyl-L-homocysteine homocysteinylribohydrolase (EC 3.2.2.9), encoded by KDHFCO_10710.
- H2O + 5-Methylthioadenosine ⇌ Adenine + 5-Methylthio-D-ribose in the cytosol. Methylthioadenosine methylthioribohydrolase (EC 3.2.2.9, 3.2.2.16), encoded by KDHFCO_10710.
- H2O + 5'-Deoxyadenosine ⇌ Adenine + 5'-deoxyribose in the cytosol. 5'-deoxyadenosine nuclosidase (EC 3.2.2.9), encoded by KDHFCO_10710.
- H2O + 5'-Deoxyadenosine ⇌ Adenine + 5-Deoxy-D-ribose in the cytosol. 5'-deoxyadenosine nuclosidase (EC 3.2.2.9), encoded by KDHFCO_10710.